One subsystem of 1261637.0 (lanl/friendlyNets), a genome-scale metabolic model of Anaerostipes sp. 992a: 23 reactions and 9 genes.
The model file names no subsystems; reactions are grouped by the subsystem or pathway that their identifiers have in BiGG, VMH, KEGG or MetaCyc, so a group may be only a fragment of its pathway.

reaction | equation | compartment | EC | gene rule | PMID
(3R)-3-Hydroxybutanoyl-[acyl-carrier-protein] hydro-lyase | (R)-3-Hydroxyoctanoyl-[acyl-carrier protein] <=> (2E)-Octenoyl-[acp] + H2O | cytosol | 2.3.1.85, 2.3.1.86, 4.2.1.58 | WP_075670623.1 | -
(3R)-3-Hydroxybutanoyl-[acyl-carrier-protein] hydro-lyase | (R)-3-Hydroxybutanoyl-[acyl-carrier protein] <=> But-2-enoyl-[acyl-carrier protein] + H2O | cytosol | 4.2.1.58 | WP_075670623.1 | -
(3R)-3-Hydroxypalmitoyl-[acyl-carrier-protein] hydro-lyase | HMA <=> (2E)-Tetradecenoyl-[acp] + H2O | cytosol | 2.3.1.85, 2.3.1.86, 4.2.1.59 | WP_075670623.1 | -
(3R)-3-Hydroxypalmitoyl-[acyl-carrier-protein]:NADP+ oxidoreductase | R-3-hydroxypalmitoyl-acyl-carrierprotein- + NADP <=> 3-oxohexadecanoyl-acp + NADPH | cytosol | 1.1.1.100, 2.3.1.85, 2.3.1.86 | WP_075670629.1 | -
(3R)-3-Hydroxydodecanoyl-[acyl-carrier-protein]:NADP+ oxidoreductase | D-3-Hydroxydodecanoyl-[acp] + NADP <=> NADPH + 3-oxododecanoyl-acp | cytosol | 1.1.1.100, 2.3.1.85, 2.3.1.86 | WP_075670629.1 | -
(3R)-3-Hydroxydecanoyl-[acyl-carrier-protein]:NADP+ oxidoreductase | (R)-3-Hydroxydecanoyl-[acyl-carrier protein] + NADP <=> 3-oxodecanoyl-acp + NADPH + H+ | cytosol | 1.1.1.100, 2.3.1.85, 2.3.1.86 | WP_075670629.1 | -
(3R)-3-Hydroxyhexanoyl-[acyl-carrier-protein]:NADP+ oxidoreductase | D-3-Hydroxyhexanoyl-[acp] + NADP <=> NADPH + 3-Oxohexanoyl-[acp] | cytosol | 1.1.1.100, 2.3.1.85, 2.3.1.86 | WP_075670629.1 | -
(3R)-3-Hydroxybutanoyl-[acyl-carrier-protein] hydro-lyase | D-3-Hydroxyhexanoyl-[acp] <=> (2E)-Hexenoyl-[acp] + H2O | cytosol | 2.3.1.85, 2.3.1.86, 4.2.1.58 | WP_075670623.1 | -
(3R)-3-Hydroxybutanoyl-[acyl-carrier protein]:NADP+ oxidoreductase | NADP + (R)-3-Hydroxybutanoyl-[acyl-carrier protein] <=> NADPH + Acetoacetyl-ACP | cytosol | 1.1.1.100, 2.3.1.85, 2.3.1.86 | WP_075670629.1 | -
(3R)-3-Hydroxytetradecanoyl-[acyl-carrier-protein]:NADP+ oxidoreductase | NADP + HMA <=> NADPH + 3-oxotetradecanoyl-acp | cytosol | 1.1.1.100, 2.3.1.85, 2.3.1.86 | WP_075670629.1 | -
(3R)-3-Hydroxybutanoyl-[acyl-carrier-protein] hydro-lyase | D-3-Hydroxydodecanoyl-[acp] <=> (2E)-Dodecenoyl-[acp] + H2O | cytosol | 2.3.1.85, 2.3.1.86, 4.2.1.58 | WP_075670623.1 | -
Acetyl-CoA:carbon-dioxide ligase (ADP-forming) | ATP + Acetyl-CoA + H2CO3 => ADP + Phosphate + H+ + Malonyl-CoA | cytosol | 6.4.1.2 | WP_075670617.1 or WP_075669659.1 or WP_075670619.1 or WP_075669659.1 | -
Malonyl-CoA:[acyl-carrier-protein] S-malonyltransferase | H+ + Malonyl-CoA + ACP <=> CoA + Malonyl-acyl-carrierprotein- | cytosol | 2.3.1.39, 2.3.1.85, 2.3.1.86 | WP_075670631.1 or WP_075670633.1 | -
butyryl-[acyl-carrier protein]:malonyl-[acyl-carrier-protein] C-acyltransferase (decarboxylating) | Butyryl-ACP + Malonyl-acyl-carrierprotein- => 3-Oxohexanoyl-[acp] + CO2 + ACP | cytosol | 2.3.1.179, 2.3.1.180, 2.3.1.41 | WP_075670627.1 | -
acetyl-CoA:[acyl-carrier-protein] S-acetyltransferase | Acetyl-CoA + ACP <=> CoA + Acetyl-ACP | cytosol | 2.3.1.179, 2.3.1.180, 2.3.1.38 | WP_075670633.1 | -
Acyl-[acyl-carrier-protein]:malonyl-[acyl-carrier-protein] C-acyltransferase (decarboxylating) | Acetyl-ACP + Malonyl-acyl-carrierprotein- => CO2 + Acetoacetyl-ACP + ACP | cytosol | 2.3.1.179, 2.3.1.180, 2.3.1.41 | WP_075670627.1 | -
hexanoyl-[acyl-carrier protein]:malonyl-[acyl-carrier-protein] C-acyltransferase (decarboxylating) | Hexanoyl-ACP + H+ + Malonyl-acyl-carrierprotein- => 3-oxooctanoyl-acp + CO2 + ACP | cytosol | 2.3.1.179, 2.3.1.180, 2.3.1.41 | WP_075670627.1 | -
(3R)-3-Hydroxyoctanoyl-[acyl-carrier-protein]:NADP+ oxidoreductase | NADP + (R)-3-Hydroxyoctanoyl-[acyl-carrier protein] <=> NADPH + H+ + 3-oxooctanoyl-acp | cytosol | 1.1.1.100, 2.3.1.85, 2.3.1.86 | WP_075670629.1 | -
FabH | Acetyl-CoA + Malonyl-acyl-carrierprotein- => Acetoacetyl-ACP + CoA + CO2 | cytosol | 2.3.1.180 | WP_075669631.1 | -
Decanoyl-[acyl-carrier protein]:malonyl-[acyl-carrier-protein] C-acyltransferase (decarboxylating) | Decanoyl-ACP + Malonyl-acyl-carrierprotein- => 3-oxododecanoyl-acp + CO2 + ACP | cytosol | 2.3.1.179, 2.3.1.180, 2.3.1.41 | WP_075670627.1 | -
dodecanoyl-[acyl-carrier-protein]:malonyl-[acyl-carrier-protein] C-acyltransferase (decarboxylating) | Dodecanoyl-ACP + Malonyl-acyl-carrierprotein- => 3-oxotetradecanoyl-acp + CO2 + ACP | cytosol | 2.3.1.179, 2.3.1.180, 2.3.1.41 | WP_075670627.1 | -
Tetradecanoyl-[acyl-carrier protein]:malonyl-[acyl-carrier-protein] C-acyltransferase (decarboxylating) | Myristoyl-ACP + Malonyl-acyl-carrierprotein- => CO2 + 3-oxohexadecanoyl-acp + ACP | cytosol | 2.3.1.179, 2.3.1.180, 2.3.1.41 | WP_075670627.1 | -
Octanoyl-[acyl-carrier protein]:malonyl-[acyl-carrier-protein] C-acyltransferase (decarboxylating) | Octanoyl-ACP + Malonyl-acyl-carrierprotein- => CO2 + 3-oxodecanoyl-acp + ACP | cytosol | 2.3.1.179, 2.3.1.180, 2.3.1.41 | WP_075670627.1 | -

Genes: WP_075670623.1, WP_075670627.1, WP_075669631.1, WP_075670629.1, WP_075670631.1, WP_075670633.1, WP_075670617.1, WP_075669659.1, WP_075670619.1

Subsystem: Fatty acid biosynthesis